Pinene, camphor and geraniol degradation - Rhizobium sp. N731
KEGG pathway rhx00907
Organism: Rhizobium sp. N731 (Prokaryotes > Bacteria > Alphaproteobacteria > Rhizobium)
Genes are placed on KEGG's reference pathway by orthology. The organism may not use every step.
Class: Metabolism > Metabolism of terpenoids and polyketides

## Reactions
(2E)-5-Methylhexa-2,4-dienoyl-CoA => 3-Hydroxy-5-methylhex-4-enoyl-CoA. (2E)-5-Methylhexa-2,4-dienoyl-CoA + H2O <=> 3-Hydroxy-5-methylhex-4-enoyl-CoA (R08093, EC 4.2.1.17). Catalysed by enoyl-CoA hydratase: fadB (AMK02_CH00370); 3-hydroxyacyl-CoA dehydrogenase / enoyl-CoA hydratase / 3-hydroxybutyryl-CoA epimerase: fadJ (AMK02_CH00593).
3-Hydroxy-5-methylhex-4-enoyl-CoA => 5-Methyl-3-oxo-4-hexenoyl-CoA. 3-Hydroxy-5-methylhex-4-enoyl-CoA + NAD+ <=> 5-Methyl-3-oxo-4-hexenoyl-CoA + NADH + H+ (R08094, EC 1.1.1.35). Catalysed by 3-hydroxyacyl-CoA dehydrogenase / enoyl-CoA hydratase / 3-hydroxybutyryl-CoA epimerase: fadJ.
cis-2-Methyl-5-isopropylhexa-2,5-dienoyl-CoA => 3-Hydroxy-2,6-dimethyl-5-methylene-heptanoyl-CoA. cis-2-Methyl-5-isopropylhexa-2,5-dienoyl-CoA + H2O <=> 3-Hydroxy-2,6-dimethyl-5-methylene-heptanoyl-CoA (R06411, EC 4.2.1.17). Catalysed by enoyl-CoA hydratase: fadB; 3-hydroxyacyl-CoA dehydrogenase / enoyl-CoA hydratase / 3-hydroxybutyryl-CoA epimerase: fadJ.
trans-2-Methyl-5-isopropylhexa-2,5-dienoyl-CoA => 3-Hydroxy-2,6-dimethyl-5-methylene-heptanoyl-CoA. trans-2-Methyl-5-isopropylhexa-2,5-dienoyl-CoA + H2O <=> 3-Hydroxy-2,6-dimethyl-5-methylene-heptanoyl-CoA (R06412, EC 4.2.1.17). Catalysed by enoyl-CoA hydratase: fadB; 3-hydroxyacyl-CoA dehydrogenase / enoyl-CoA hydratase / 3-hydroxybutyryl-CoA epimerase: fadJ.
